A KEGG organism pathway
Organism: Halorhabdus sp. SVX81 (Prokaryotes > Archaea > Methanobacteriota > Halorhabdus) (part 5 of 5)
Derived from the reference map by orthology, which does not show that the pathway is active here.

Further reactions
D-Fructose 1-phosphate <=> Glycerone phosphate. D-Fructose 1-phosphate <=> Glycerone phosphate + D-Glyceraldehyde (R02568, EC 4.1.2.13). Catalysed by fructose-bisphosphate aldolase, class II: fbaA; fructose-bisphosphate aldolase / 2-amino-3,7-dideoxy-D-threo-hept-6-ulosonate synthase: SVXHr_0435.
D-Fructose 1-phosphate <=> D-Fructose 1,6-bisphosphate. ATP + D-Fructose 1-phosphate <=> ADP + D-Fructose 1,6-bisphosphate (R13203, EC 2.7.1.56). Catalysed by 1-phosphofructokinase: fruK (SVXHr_1946).
beta-D-Glucose <=> beta-D-Glucose 6-phosphate. ATP + beta-D-Glucose <=> ADP + beta-D-Glucose 6-phosphate (R01600, EC 2.7.1.2). Catalysed by glucokinase: nagC.
CMP <=> Cytidine. CMP + H2O <=> Cytidine + Orthophosphate (R00511, EC 3.1.3.5). Catalysed by 5'/3'-nucleotidase: surE.
Cytidine <=> Uridine. Cytidine + H2O <=> Uridine + Ammonia (R01878, EC 3.5.4.5). Catalysed by cytidine deaminase: cdd (SVXHr_1805).
CDP <=> CMP. ATP + CMP <=> ADP + CDP (R00512, EC 2.7.4.25). Catalysed by CMP/dCMP kinase: cmk (SVXHr_2248).
dCTP <=> dUTP. dCTP + H2O <=> dUTP + Ammonia (R02325, EC 3.5.4.13). Catalysed by dCTP deaminase: dcd2 (SVXHr_1862).
dUDP <=> dUMP. ATP + dUMP <=> ADP + dUDP (R02098, EC 2.7.4.9). Catalysed by dTMP kinase: tmk.
dUTP <=> UTP. UTP + Formate <=> dUTP + CO2 + H2O (R11635, EC 1.1.98.6). Catalysed by ribonucleoside-triphosphate reductase (formate): nrdD.
CTP <=> dCTP. CTP + Formate <=> dCTP + CO2 + H2O (R11636, EC 1.1.98.6). Catalysed by ribonucleoside-triphosphate reductase (formate): nrdD.
L-Serine <=> 5,10-Methylenetetrahydromethanopterin. L-Serine + 5,6,7,8-Tetrahydromethanopterin <=> 5,10-Methylenetetrahydromethanopterin + Glycine + H2O (R09099, EC 2.1.2.1). Catalysed by glycine hydroxymethyltransferase: glyA.
Chitin <=> N-Acetyl-D-glucosamine. Chitin + H2O <=> N-Acetyl-D-glucosamine + Chitin (R01206, EC 3.2.1.14). Catalysed by chitinase: chiA2 (SVXHr_1204).
Chitin <=> Chitobiose. Chitin + H2O <=> Chitobiose + Chitin (R02334, EC 3.2.1.14). Catalysed by chitinase: chiA2.
Chitobiose <=> N-Acetyl-alpha-D-glucosamine 1-phosphate. Chitobiose + Orthophosphate <=> N-Acetyl-D-glucosamine + N-Acetyl-alpha-D-glucosamine 1-phosphate (R09942, EC 2.4.1.280). Catalysed by N,N'-diacetylchitobiose phosphorylase: SVXHr_0261.
Uroporphyrinogen I <=> Coproporphyrinogen I. Uroporphyrinogen I <=> Coproporphyrinogen I + 4 CO2 (R04972, EC 4.1.1.37). Catalysed by uroporphyrinogen decarboxylase: hemE.
Heme <=> Heme O. Heme + H2O + trans,trans-Farnesyl diphosphate <=> Heme O + Diphosphate (R07411, EC 2.5.1.141). Catalysed by heme o synthase: ctaB (SVXHr_2074).
Heme O <=> Heme A. Heme O + H2O + 2 Acceptor <=> Heme A + 2 Reduced acceptor (R07412, EC 1.17.99.9). Catalysed by heme a synthase: ctaA (SVXHr_1571).
Hydroxyproline <=> L-1-Pyrroline-3-hydroxy-5-carboxylate. Hydroxyproline + NAD+ <=> L-1-Pyrroline-3-hydroxy-5-carboxylate + NADH + H+ (R03291, EC 1.5.1.2). Catalysed by pyrroline-5-carboxylate reductase: proC.
Hydroxyproline <=> L-1-Pyrroline-3-hydroxy-5-carboxylate. Hydroxyproline + NADP+ <=> L-1-Pyrroline-3-hydroxy-5-carboxylate + NADPH + H+ (R03293, EC 1.5.1.2). Catalysed by pyrroline-5-carboxylate reductase: proC.
alpha-D-Ribose 1-phosphate <=> D-Ribose 5-phosphate (R01057, EC 5.4.2.7). Catalysed by phosphopentomutase: ppm (SVXHr_1804).
UMP <=> Uridine. UMP + H2O <=> Uridine + Orthophosphate (R00963, EC 3.1.3.5). Catalysed by 5'/3'-nucleotidase: surE.
UMP <=> Uracil. UMP + Diphosphate <=> Uracil + 5-Phospho-alpha-D-ribose 1-diphosphate (R00966, EC 2.4.2.9). Catalysed by uracil phosphoribosyltransferase: upp (SVXHr_0076).
Riboflavin <=> FMN. CTP + Riboflavin <=> CDP + FMN (R08574, EC 2.7.1.161). Catalysed by riboflavin kinase, archaea type: SVXHr_2624.
Thiamin diphosphate <=> Thiamin triphosphate. Thiamin diphosphate + ADP <=> Thiamin triphosphate + AMP (R11319, EC 2.7.4.3). Catalysed by adenylate kinase: adk.
Inositol 1-phosphate <=> myo-Inositol. Inositol 1-phosphate + H2O <=> myo-Inositol + Orthophosphate (R01185, EC 3.1.3.25). Catalysed by myo-inositol-1(or 4)-monophosphatase: suhB, suhB2, suhB3.
D-Tagaturonate <=> D-Fructuronate (R11624, EC 5.1.2.7). Catalysed by tagaturonate epimerase: uxaE (SVXHr_1482).
Links Ubiquinol and Ubiquinone. 2 Ubiquinol + Oxygen + 4 H+ <=> 2 Ubiquinone + 2 H2O + 4 H+ (R11325, EC 7.1.1.7). Catalysed by cytochrome bd ubiquinol oxidase subunit I: cydA (SVXHr_0220); cytochrome bd ubiquinol oxidase subunit II: cydB (SVXHr_0219).
Sucrose <=> D-Glucose + D-Fructose. Sucrose + H2O <=> D-Fructose + D-Glucose (R00801, EC 3.2.1.20). Catalysed by alpha-glucosidase: SVXHr_0460.
Cellobiose <=> D-Glucose. Cellobiose + H2O <=> 2 D-Glucose (R00306, EC 3.2.1.21). Catalysed by beta-glucosidase: bglX2, bglX3, bglX4, bglX7.
Cellulose <=> Cellodextrin. Cellulose + H2O <=> Cellulose + Cellodextrin (R11307, EC 3.2.1.4). Catalysed by endoglucanase: SVXHr_1280, SVXHr_2162, SVXHr_2172.
Cellodextrin <=> Cellobiose. Cellodextrin + (n-2) H2O <=> (n-2) D-Glucose + Cellobiose (R02887, EC 3.2.1.21). Catalysed by beta-glucosidase: bglX2, bglX3, bglX4, bglX7.
Cellodextrin <=> Cellobiose (R11308, EC 3.2.1.4). Catalysed by endoglucanase: SVXHr_1280, SVXHr_2162, SVXHr_2172.
beta-D-Glucoside <=> D-Glucose. beta-D-Glucoside + H2O <=> D-Glucose + ROH (R03527, EC 3.2.1.21). Catalysed by beta-glucosidase: bglX2, bglX3, bglX4, bglX7.
L-Arabinose <=> L-Ribulose (R01761, EC 5.3.1.4). Catalysed by L-arabinose isomerase: araA (SVXHr_0459).
O-Succinyl-L-homoserine <=> 2-Oxobutanoate. O-Succinyl-L-homoserine + H2O <=> 2-Oxobutanoate + Succinate + Ammonia (R00999, EC 2.5.1.48). Catalysed by cystathionine gamma-synthase: metB.
O-Succinyl-L-homoserine <=> L-Homocysteine. O-Succinyl-L-homoserine + Hydrogen sulfide <=> L-Homocysteine + Succinate (R01288, EC 2.5.1.48). Catalysed by cystathionine gamma-synthase: metB.
Adenosyl cobyrinate hexaamide <=> Adenosyl cobinamide. Adenosyl cobyrinate hexaamide + (R)-1-Aminopropan-2-ol <=> Adenosyl cobinamide + H2O (R05226, EC 3.5.1.90). Catalysed by adenosylcobinamide hydrolase: cbiZ (SVXHr_2063).
3-Hydroxyanthranilate <=> Cinnavalininate. 2 3-Hydroxyanthranilate + 4 Oxygen <=> Cinnavalininate + 2 Superoxide + 2 Hydrogen peroxide + 2 H+ (R02670, EC 1.11.1.21). Catalysed by catalase-peroxidase: katG.
Nicotinate D-ribonucleotide <=> Nicotinate. Nicotinate D-ribonucleotide + Diphosphate + ADP + Orthophosphate <=> Nicotinate + 5-Phospho-alpha-D-ribose 1-diphosphate + ATP + H2O + H+ (R01724, EC 6.3.4.21). Catalysed by nicotinate phosphoribosyltransferase: pncB (SVXHr_0641).
Nicotinate D-ribonucleotide <=> Nicotinate D-ribonucleoside. Nicotinate D-ribonucleotide + H2O <=> Nicotinate D-ribonucleoside + Orthophosphate (R03346, EC 3.1.3.5). Catalysed by 5'/3'-nucleotidase: surE.
NAD+ <=> NADP+. ATP + NAD+ <=> ADP + NADP+ (R00104, EC 2.7.1.23). Catalysed by NAD+ kinase: nadK (SVXHr_0241), ppnK (SVXHr_1023).
NAD+ <=> NADP+. NADPH + NAD+ + H+ <=> NADP+ + NADH + H+ (R13176, EC 7.1.1.1). Catalysed by proton-translocating NAD(P)+ transhydrogenase subunit alpha: pntA2 (SVXHr_2609), pntA (SVXHr_2610); proton-translocating NAD(P)+ transhydrogenase subunit beta: pntB (SVXHr_2608).
dGDP <=> dGTP. dGTP + Pyruvate <=> dGDP + Phosphoenolpyruvate (R01858, EC 2.7.1.40). Catalysed by pyruvate kinase: ppsA.
dCDP <=> dCMP. ATP + dCMP <=> ADP + dCDP (R01665, EC 2.7.4.25). Catalysed by CMP/dCMP kinase: cmk.
Indole <=> L-Tryptophan. L-Serine + Indole <=> L-Tryptophan + H2O (R00674, EC 4.2.1.20). Catalysed by tryptophan synthase alpha chain: trpA; tryptophan synthase beta chain: trpB, trpB2.
D-Glucono-1,5-lactone <=> D-Glucose. D-Glucose + Quinone <=> D-Glucono-1,5-lactone + Hydroquinone (R00305, EC 1.1.5.9). Catalysed by glucose dehydrogenase: gdh (SVXHr_2513).
O-Phospho-L-serine <=> L-Cysteine. O-Phospho-L-serine + Hydrogen sulfide <=> L-Cysteine + Orthophosphate (R07274, EC 2.5.1.47). Catalysed by cysteine synthase: cysK, cysK2, cysK3, cysK4.
Thiamine <=> 5-(2-Hydroxyethyl)-4-methylthiazole + 4-Amino-5-hydroxymethyl-2-methylpyrimidine. Thiamine + H2O <=> 4-Amino-5-hydroxymethyl-2-methylpyrimidine + 5-(2-Hydroxyethyl)-4-methylthiazole + H+ (R02133, EC 3.5.99.2). Catalysed by thiaminase (transcriptional activator TenA): tenA3 (SVXHr_0912), tenA4 (SVXHr_0913).
4-Amino-5-aminomethyl-2-methylpyrimidine <=> 4-Amino-5-hydroxymethyl-2-methylpyrimidine. 4-Amino-5-aminomethyl-2-methylpyrimidine + H2O <=> 4-Amino-5-hydroxymethyl-2-methylpyrimidine + Ammonia (R09993, EC 3.5.99.2). Catalysed by thiaminase (transcriptional activator TenA): tenA3, tenA4.
3-Hydroxy-9,10-secoandrosta-1,3,5(10)-triene-9,17-dione <=> 3,4-Dihydroxy-9,10-secoandrosta-1,3,5(10)-triene-9,17-dione. 3-Hydroxy-9,10-secoandrosta-1,3,5(10)-triene-9,17-dione + Reduced FMN + Oxygen <=> 3,4-Dihydroxy-9,10-secoandrosta-1,3,5(10)-triene-9,17-dione + FMN + H2O (R09819, EC 1.14.14.12). Catalysed by 3-hydroxy-9,10-secoandrosta-1,3,5(10)-triene-9,17-dione monooxygenase reductase component: SVXHr_2401.
Thymidine <=> dTMP. dTMP + H2O <=> Thymidine + Orthophosphate (R01569, EC 3.1.3.5). Catalysed by 5'/3'-nucleotidase: surE.
Urea <=> HCO3-. Urea + 2 H2O <=> HCO3- + 2 Ammonia (R13420, EC 3.5.1.5). Catalysed by urease subunit alpha: ureC (SVXHr_2217); urease subunit beta: ureB (SVXHr_2218); urease subunit gamma: ureA (SVXHr_2216).
HCO3- <=> CO2. HCO3- + H+ <=> CO2 + H2O (R10092, EC 4.2.1.1). Catalysed by carbonic anhydrase: cynT (SVXHr_1287).
Maltose <=> D-Glucose. Maltose + H2O <=> 2 D-Glucose (R00028, EC 3.2.1.20). Catalysed by alpha-glucosidase: SVXHr_0460.
Maltose <=> D-Glucose. Amylose + n D-Glucose <=> n Maltose (R05196, EC 2.4.1.25). Catalysed by 4-alpha-glucanotransferase: malQ.
S-Adenosyl-L-homocysteine <=> S-Inosyl-L-homocysteine. S-Adenosyl-L-homocysteine + H2O <=> S-Inosyl-L-homocysteine + Ammonia (R00193, EC 3.5.4.28). Catalysed by 5-methylthioadenosine/S-adenosylhomocysteine deaminase: mtaD.
4a-Hydroxytetrahydrobiopterin <=> Dihydrobiopterin. 4a-Hydroxytetrahydrobiopterin <=> Dihydrobiopterin + H2O (R04734, EC 4.2.1.96). Catalysed by 4a-hydroxytetrahydrobiopterin dehydratase: phhB (SVXHr_1752).
Naringenin 7-O-beta-D-glucoside <=> Naringin. Naringin + H2O <=> Naringenin 7-O-beta-D-glucoside + beta-L-Rhamnose (R13064, EC 3.2.1.40). Catalysed by alpha-L-rhamnosidase: ramA.
Naringenin <=> Naringenin 7-O-beta-D-glucoside. Naringenin 7-O-beta-D-glucoside + H2O <=> Naringenin + beta-D-Glucose (R13081, EC 3.2.1.21). Catalysed by beta-glucosidase: bglX2, bglX3, bglX4, bglX7.
(S)-4-Hydroxymandelonitrile <=> Dhurrin. Dhurrin + H2O <=> (S)-4-Hydroxymandelonitrile + beta-D-Glucose (R10035, EC 3.2.1.21). Catalysed by beta-glucosidase: bglX2, bglX3, bglX4, bglX7.
Reduced FMN <=> Prenylated FMNH2. Dimethylallyl phosphate + Reduced FMN <=> Prenylated FMNH2 + Orthophosphate (R11225, EC 2.5.1.129). Catalysed by flavin prenyltransferase: ubiX.
L-Ribulose 5-phosphate <=> L-Ribulose. ATP + L-Ribulose <=> ADP + L-Ribulose 5-phosphate (R02439, EC 2.7.1.16). Catalysed by ribulokinase: xylB.
Molybdoenzyme molybdenum cofactor <=> Guanylyl molybdenum cofactor. Molybdoenzyme molybdenum cofactor + GTP <=> Guanylyl molybdenum cofactor + Diphosphate (R11581, EC 2.7.7.77). Catalysed by molybdenum cofactor guanylyltransferase: mobA (SVXHr_1384).
gamma-L-Glutamyl-L-cysteine <=> Bis-gamma-glutamylcystine. 2 gamma-L-Glutamyl-L-cysteine + NADP+ <=> Bis-gamma-glutamylcystine + NADPH + H+ (R02742, EC 1.8.1.13). Catalysed by bis-gamma-glutamylcystine reductase: lpd (SVXHr_0739).
Propanoate <=> Propanoyl-CoA. ATP + Propanoate + CoA <=> ADP + Orthophosphate + Propanoyl-CoA (R00920, EC 6.2.1.13). Catalysed by acetate---CoA ligase (ADP-forming): acdA.
Propanoate <=> Propanoyl-CoA. ATP + Propanoate + CoA <=> AMP + Diphosphate + Propanoyl-CoA (R00925, EC 6.2.1.1). Catalysed by acetyl-CoA synthetase: acs.
myo-Inositol 4-phosphate <=> myo-Inositol. myo-Inositol 4-phosphate + H2O <=> myo-Inositol + Orthophosphate (R01186, EC 3.1.3.25). Catalysed by myo-inositol-1(or 4)-monophosphatase: suhB, suhB2, suhB3.
N-Methylhydantoin <=> N-Carbamoylsarcosine. ATP + N-Methylhydantoin + 2 H2O <=> ADP + Orthophosphate + N-Carbamoylsarcosine (R03187, EC 3.5.2.14). Catalysed by N-methylhydantoinase A: hyuA (SVXHr_2147); N-methylhydantoinase B: hyuB (SVXHr_2146).
D-Galactose <=> D-Tagatose (R13545, EC 5.3.1.4). Catalysed by L-arabinose isomerase: araA.
Arabinan <=> L-Arabinose. Arabinan + H2O <=> Arabinan + L-Arabinose (R01762, EC 3.2.1.55). Catalysed by alpha-L-arabinofuranosidase: abfA (SVXHr_0461).
Lactose <=> alpha-D-Glucose + D-Galactose. Lactose + H2O <=> alpha-D-Glucose + D-Galactose (R01678, EC 3.2.1.23). Catalysed by beta-galactosidase: lacZ (SVXHr_2441).
sn-Glycerol 3-phosphate <=> Glycerol. ATP + Glycerol <=> ADP + sn-Glycerol 3-phosphate (R00847, EC 2.7.1.30). Catalysed by glycerol kinase: glpK (SVXHr_0157).
sn-Glycerol 3-phosphate <=> Glycerone phosphate. sn-Glycerol 3-phosphate + FAD <=> Glycerone phosphate + FADH2 (R00848, EC 1.1.5.3). Catalysed by glycerol-3-phosphate dehydrogenase: glpA (SVXHr_0158), glpA2 (SVXHr_0914); glycerol-3-phosphate dehydrogenase subunit B: glpB (SVXHr_0159); glycerol-3-phosphate dehydrogenase subunit C: glpC (SVXHr_0160).
1,2-Diacyl-3-alpha-D-glucosyl-sn-glycerol <=> alpha-Kojibiosyldiacylglycerol. UDP-glucose + 1,2-Diacyl-3-alpha-D-glucosyl-sn-glycerol <=> UDP + alpha-Kojibiosyldiacylglycerol (R05164, EC 2.4.1.208). Catalysed by 1,2-diacylglycerol-3-alpha-glucose alpha-1,2-glucosyltransferase: aglL3 (SVXHr_0823), SVXHr_1765.
D-Glucose 6-phosphate <=> D-Glucose. ATP + D-Glucose <=> ADP + D-Glucose 6-phosphate (R00299, EC 2.7.1.2). Catalysed by glucokinase: nagC.
D-Glucose 6-phosphate <=> D-Fructose 6-phosphate (R00771, EC 5.3.1.9). Catalysed by glucose-6-phosphate isomerase: pgi.
Lactosylceramide <=> Glucosylceramide. Lactosylceramide + H2O <=> Glucosylceramide + D-Galactose (R03355, EC 3.2.1.23). Catalysed by beta-galactosidase: lacZ.
L-Asparagine <=> L-Aspartate. L-Asparagine + H2O <=> L-Aspartate + Ammonia (R00485, EC 3.5.1.1). Catalysed by L-asparaginase / beta-aspartyl-peptidase: iaaA (SVXHr_1160).
L-Asparagine <=> L-Aspartate. ATP + L-Aspartate + L-Glutamine + H2O <=> AMP + Diphosphate + L-Asparagine + L-Glutamate (R00578, EC 6.3.5.4). Catalysed by asparagine synthase (glutamine-hydrolysing): asnB2 (SVXHr_0490), asnB3 (SVXHr_0865).
ITP <=> IMP. ITP + H2O <=> IMP + Diphosphate (R00720, EC 3.6.1.66). Catalysed by XTP/dITP diphosphohydrolase: rdgB.
ITP <=> IDP. ATP + IDP <=> ADP + ITP (R00722, EC 2.7.4.6). Catalysed by nucleoside-diphosphate kinase: ndk.
D-Sorbitol <=> D-Fructose. D-Sorbitol + NAD+ <=> D-Fructose + NADH + H+ (R00875, EC 1.1.1.14). Catalysed by L-iditol 2-dehydrogenase: tdh2.
ADP-ribose <=> D-Ribose 5-phosphate. ADP-ribose + H2O <=> AMP + D-Ribose 5-phosphate (R01054, EC 3.6.1.13, 3.6.1.-). Catalysed by ADP-ribose diphosphatase: nudF (SVXHr_0228), nudF2 (SVXHr_0383).
O-Acetyl-L-homoserine <=> L-Homocysteine. O-Acetyl-L-homoserine + Hydrogen sulfide <=> L-Homocysteine + Acetate (R01287, EC 2.5.1.49). Catalysed by O-acetylhomoserine (thiol)-lyase: metY, metY2.
1,4-beta-D-Xylan <=> D-Xylose. D-Xylose + 1,4-beta-D-Xylan <=> 1,4-beta-D-Xylan + H2O (R01433, EC 3.2.1.37). Catalysed by xylan 1,4-beta-xylosidase: xynB (SVXHr_0230), xynB2 (SVXHr_1878).
D-Xylose <=> D-Xylonolactone. D-Xylose + NAD+ <=> D-Xylonolactone + NADH + H+ (R01429, EC 1.1.1.121, 1.1.1.175). Catalysed by D-xylose 1-dehydrogenase (NADP+, D-xylono-1,5-lactone-forming): xdh (SVXHr_1234).
D-Xylonate <=> 2-Dehydro-3-deoxy-D-xylonate. D-Xylonate <=> 2-Dehydro-3-deoxy-D-xylonate + H2O (R02429, EC 4.2.1.82). Catalysed by D-xylonate dehydratase: gnaD (SVXHr_2287).
D-Xylose <=> D-Xylonolactone. D-Xylose + NADP+ <=> D-Xylonolactone + NADPH + H+ (R01430, EC 1.1.1.179). Catalysed by D-xylose 1-dehydrogenase (NADP+, D-xylono-1,5-lactone-forming): xdh.
D-Xylose <=> D-Xylulose (R01432, EC 5.3.1.5). Catalysed by xylose isomerase: xilA.
D-Xylose <=> D-Xylono-1,4-lactone. D-Xylose + NADP+ <=> D-Xylono-1,4-lactone + NADPH + H+ (R12643, EC 1.1.1.424). Catalysed by D-xylose 1-dehydrogenase (NADP+, D-xylono-1,4-lactone-forming): xacA (SVXHr_2301).
Cob(I)alamin <=> Cobamide coenzyme. ATP + Cob(I)alamin <=> Triphosphate + Cobamide coenzyme (R01492, EC 2.5.1.17). Catalysed by cob(I)alamin adenosyltransferase: pduO; cob(I)alamin adenosyltransferase: cobA.
Deoxycytidine <=> dCMP. dCMP + H2O <=> Deoxycytidine + Orthophosphate (R01664, EC 3.1.3.5). Catalysed by 5'/3'-nucleotidase: surE.
Pyridoxal <=> Pyridoxine. Pyridoxine + NADP+ <=> Pyridoxal + NADPH + H+ (R01708, EC 1.1.1.65). Catalysed by pyridoxine 4-dehydrogenase: ara1 (SVXHr_0104).
O-Acetyl-L-homoserine <=> L-Homoserine. Acetyl-CoA + L-Homoserine <=> CoA + O-Acetyl-L-homoserine (R01776, EC 2.3.1.31). Catalysed by homoserine O-acetyltransferase/O-succinyltransferase: metX.
O-Acetyl-L-homoserine <=> L-Homocysteine. O-Acetyl-L-homoserine + Thiosulfate + Thioredoxin + H+ <=> L-Homocysteine + Sulfite + Thioredoxin disulfide + Acetate (R02026). Catalysed by cystathionine gamma-synthase: metB; O-acetylhomoserine (thiol)-lyase: metY, metY2.
Nicotinamide-beta-riboside <=> Nicotinamide D-ribonucleotide. Nicotinamide D-ribonucleotide + H2O <=> Nicotinamide-beta-riboside + Orthophosphate (R02323, EC 3.1.3.5). Catalysed by 5'/3'-nucleotidase: surE.
Nicotinamide D-ribonucleotide <=> NAD+. ATP + Nicotinamide D-ribonucleotide <=> Diphosphate + NAD+ (R00137, EC 2.7.7.1). Catalysed by nicotinamide-nucleotide adenylyltransferase: nadM.
Nicotinamide D-ribonucleotide <=> Nicotinate D-ribonucleotide. Nicotinamide D-ribonucleotide + H2O <=> Nicotinate D-ribonucleotide + Ammonia (R02322, EC 3.5.1.42). Catalysed by nicotinamide-nucleotide amidase: cinA2 (SVXHr_2094).
Deoxycytidine <=> Deoxyuridine. Deoxycytidine + H2O <=> Deoxyuridine + Ammonia (R02485, EC 3.5.4.5). Catalysed by cytidine deaminase: cdd.
Deoxyuridine <=> dUMP. dUMP + H2O <=> Deoxyuridine + Orthophosphate (R02102, EC 3.1.3.5). Catalysed by 5'/3'-nucleotidase: surE.
Deoxyuridine <=> Uracil. Deoxyuridine + Orthophosphate <=> Uracil + 2-Deoxy-D-ribose 1-phosphate (R02484, EC 2.4.2.3). Catalysed by uridine phosphorylase: udp2.
(R)-S-Lactoylglutathione <=> Methylglyoxal. (R)-S-Lactoylglutathione <=> Glutathione + Methylglyoxal (R02530, EC 4.4.1.5). Catalysed by lactoylglutathione lyase: gloA (SVXHr_1336), gloA2 (SVXHr_2392).
beta-D-Fructose 6-phosphate <=> alpha-D-Glucose 6-phosphate. alpha-D-Glucose 6-phosphate <=> beta-D-Fructose 6-phosphate (R02740, EC 5.3.1.9). Catalysed by glucose-6-phosphate isomerase: pgi.
2-Deoxy-D-ribose 1-phosphate <=> 2-Deoxy-D-ribose 5-phosphate (R02749, EC 5.4.2.7). Catalysed by phosphopentomutase: ppm.
2-Deoxy-D-ribose 5-phosphate <=> D-Glyceraldehyde 3-phosphate. 2-Deoxy-D-ribose 5-phosphate <=> D-Glyceraldehyde 3-phosphate + Acetaldehyde (R01066, EC 4.1.2.4). Catalysed by deoxyribose-phosphate aldolase: deoC (SVXHr_1588).
3-Oxoacyl-[acyl-carrier protein] <=> (3R)-3-Hydroxyacyl-[acyl-carrier protein]. (3R)-3-Hydroxyacyl-[acyl-carrier protein] + NADP+ <=> 3-Oxoacyl-[acyl-carrier protein] + NADPH + H+ (R02767, EC 1.1.1.100). Catalysed by 3-oxoacyl-[acyl-carrier protein] reductase: fabG, fabG3, fabG12.
XTP <=> Xanthosine 5'-phosphate. XTP + H2O <=> Xanthosine 5'-phosphate + Diphosphate (R02720, EC 3.6.1.66). Catalysed by XTP/dITP diphosphohydrolase: rdgB.
Reduced coenzyme F420 <=> Coenzyme F420. Coenzyme F420 + Hydrogen <=> Reduced coenzyme F420 (R03025, EC 1.12.98.1). Catalysed by coenzyme F420 hydrogenase subunit beta: frhB (SVXHr_0299), frhB2 (SVXHr_1509).
3-Mercaptolactate <=> Mercaptopyruvate. 3-Mercaptolactate + NAD+ <=> Mercaptopyruvate + NADH + H+ (R03104, EC 1.1.1.27). Catalysed by L-lactate dehydrogenase: ldh.
O-Acetyl-L-homoserine <=> L-Cystathionine. O-Acetyl-L-homoserine + L-Cysteine <=> L-Cystathionine + Acetate (R03217, EC 2.5.1.48). Catalysed by cystathionine gamma-synthase: metB.
3'-AMP <=> Adenosine. 3'-AMP + H2O <=> Adenosine + Orthophosphate (R01562, EC 3.1.3.6). Catalysed by 5'/3'-nucleotidase: surE.
3'-UMP <=> Uridine. 3'-UMP + H2O <=> Uridine + Orthophosphate (R01877, EC 3.1.3.6). Catalysed by 5'/3'-nucleotidase: surE.
Carbamate <=> Carbamoyl phosphate. ATP + Carbamate <=> ADP + Carbamoyl phosphate (R01395, EC 6.3.5.5). Catalysed by carbamoyl-phosphate synthase large subunit: carB; carbamoyl-phosphate synthase small subunit: carA.
L-Selenocysteine <=> L-Alanine + Hydrogen selenide. L-Selenocysteine + Reduced acceptor <=> Hydrogen selenide + L-Alanine + Acceptor (R03599, EC 4.4.1.16). Catalysed by cysteine desulfurase / selenocysteine lyase: sufS (SVXHr_0386), csdA (SVXHr_0812).
Glutaminyl-tRNA <=> L-Glutamyl-tRNA(Gln). Glutaminyl-tRNA + L-Glutamate + Orthophosphate + ADP <=> L-Glutamyl-tRNA(Gln) + L-Glutamine + ATP + H2O (R03905, EC 6.3.5.7). Catalysed by aspartyl-tRNA(Asn)/glutamyl-tRNA(Gln) amidotransferase subunit A: gatA (SVXHr_1432); aspartyl-tRNA(Asn)/glutamyl-tRNA(Gln) amidotransferase subunit B: gatB (SVXHr_1844); aspartyl-tRNA(Asn)/glutamyl-tRNA(Gln) amidotransferase subunit C: gatC (SVXHr_1431); glutamyl-tRNA(Gln) amidotransferase subunit E: gatE (SVXHr_1922); glutamyl-tRNA(Gln) amidotransferase subunit D: gatD (SVXHr_1580).
3'-CMP <=> Cytidine. 3'-CMP + H2O <=> Cytidine + Orthophosphate (R02370, EC 3.1.3.6). Catalysed by 5'/3'-nucleotidase: surE.
L-Selenocysteine <=> L-Selenocystathionine. O-Phosphorylhomoserine + L-Selenocysteine <=> L-Selenocystathionine + Orthophosphate (R04944, EC 2.5.1.48). Catalysed by cystathionine gamma-synthase: metB.
Selenohomocysteine <=> L-Selenomethionine. Selenohomocysteine + 5-Methyltetrahydropteroyltri-L-glutamate <=> L-Selenomethionine + Tetrahydropteroyltri-L-glutamate (R09365, EC 2.1.1.14). Catalysed by 5-methyltetrahydropteroyltriglutamate--homocysteine methyltransferase: metE, metE2.
L-Selenomethionine <=> Selenomethionyl-tRNA(Met). ATP + L-Selenomethionine + tRNA(Met) <=> AMP + Diphosphate + Selenomethionyl-tRNA(Met) (R04773, EC 6.1.1.10). Catalysed by methionyl-tRNA synthetase: metG (SVXHr_1665).
L-Selenocysteine <=> L-Selenocystathionine. O-Succinyl-L-homoserine + L-Selenocysteine <=> L-Selenocystathionine + Succinate (R04946, EC 2.5.1.48). Catalysed by cystathionine gamma-synthase: metB.
D-Urobilinogen <=> Bilirubin beta-diglucuronide. Bilirubin beta-diglucuronide + 2 H2O + 3 Reduced acceptor <=> D-Urobilinogen + 2 D-Glucuronate + 3 Acceptor (R04979, EC 3.2.1.31). Catalysed by beta-glucuronidase: uidA.
Guanosine 3'-phosphate <=> Guanosine. Guanosine 3'-phosphate + H2O <=> Guanosine + Orthophosphate (R02148, EC 3.1.3.6). Catalysed by 5'/3'-nucleotidase: surE.
(R)-Lipoate <=> Lipoyl-AMP. ATP + (R)-Lipoate <=> Diphosphate + Lipoyl-AMP (R07770, EC 6.3.1.20). Catalysed by lipoate---protein ligase: lplA2.
Linamarin <=> Acetone cyanohydrin. Linamarin + H2O <=> Acetone cyanohydrin + beta-D-Glucose (R10040, EC 3.2.1.21). Catalysed by beta-glucosidase: bglX2, bglX3, bglX4, bglX7.
(S)-2-Aminobutanoate <=> 2-Oxobutanoate. (S)-2-Aminobutanoate + 2-Oxoglutarate <=> 2-Oxobutanoate + L-Glutamate (R10991, EC 2.6.1.42). Catalysed by branched-chain amino acid aminotransferase: ilvE, ilvE2, ilvE3.
(R)-Lipoate <=> Enzyme N6-(lipoyl)lysine. ATP + (R)-Lipoate + [Lipoyl-carrier protein]-L-lysine <=> Protein N6-(lipoyl)lysine + AMP + Diphosphate (R11143, EC 6.3.1.20). Catalysed by lipoate---protein ligase: lplA2.
(R)-Lipoate <=> Lipoylprotein. ATP + (R)-Lipoate + Glycine cleavage system H <=> Lipoylprotein + AMP + Diphosphate (R12433, EC 6.3.1.20). Catalysed by lipoate---protein ligase: lplA2.
Dihydrolipoate <=> Dihydrolipoyl-AMP. ATP + Dihydrolipoate <=> Dihydrolipoyl-AMP + Diphosphate (R12434). Catalysed by lipoate---protein ligase: lplA2.
Daidzin <=> Daidzein. Daidzin + H2O <=> Daidzein + beta-D-Glucose (R13051, EC 3.2.1.21). Catalysed by beta-glucosidase: bglX2, bglX3, bglX4, bglX7.

Other genes on the map
ntpH (SVXHr_0200): V/A-type H+/Na+-transporting ATPase subunit G/H [K02107]
ntpA (SVXHr_0194): V/A-type H+/Na+-transporting ATPase subunit A [K02117; EC 7.1.2.2, 7.2.2.1]
ntpB (SVXHr_0193): V/A-type H+/Na+-transporting ATPase subunit B [K02118]
ntpC (SVXHr_0196): V/A-type H+/Na+-transporting ATPase subunit C [K02119]
ntpD (SVXHr_0190): V/A-type H+/Na+-transporting ATPase subunit D [K02120]
ntpE (SVXHr_0197): V/A-type H+/Na+-transporting ATPase subunit E [K02121]
ntpF (SVXHr_0195): V/A-type H+/Na+-transporting ATPase subunit F [K02122]
ntpI (SVXHr_0199): V/A-type H+/Na+-transporting ATPase subunit I [K02123]
ntpK (SVXHr_0198): V/A-type H+/Na+-transporting ATPase subunit K [K02124]
coxA (SVXHr_1388): cytochrome c oxidase subunit I [K02274; EC 7.1.1.9]
coxB (SVXHr_2073): cytochrome c oxidase subunit II [K02275; EC 7.1.1.9]
coxC (SVXHr_1277): cytochrome c oxidase subunit III [K02276; EC 7.1.1.9]
petE (SVXHr_0858): plastocyanin [K02638]
ndh (SVXHr_0903): NADH:quinone reductase (non-electrogenic) [K03885; EC 1.6.5.9]
ndh2 (SVXHr_1807): NADH:quinone reductase (non-electrogenic) [K03885; EC 1.6.5.9]
doxD (SVXHr_0384): thiosulfate dehydrogenase (quinone) large subunit [K16937; EC 1.8.5.2]

This pathway is Metabolic pathways - Halorhabdus sp. SVX81.
KEGG pathway hasv01100

Modules complete in this genome
Valine/isoleucine biosynthesis, pyruvate => valine / 2-oxobutanoate => isoleucine (M00019)
Cysteine biosynthesis, serine => cysteine (M00021)
Tryptophan biosynthesis, chorismate => tryptophan (M00023)
C10-C20 isoprenoid biosynthesis, bacteria (M00364)
C10-C20 isoprenoid biosynthesis, archaea (M00365)
Histidine biosynthesis, PRPP => histidine (M00026)
De novo purine biosynthesis, PRPP + glutamine => IMP (M00048)
Adenine ribonucleotide biosynthesis, IMP => ADP,ATP (M00049)
De novo pyrimidine biosynthesis, glutamine (+ PRPP) => UMP (M00051)
Pyrimidine ribonucleotide biosynthesis, UMP => UDP/UTP,CDP/CTP (M00052)
Deoxyribonucleotide biosynthesis, ADP/GDP/CDP/UDP => dATP/dGTP/dCTP/dUTP (M00053)
Succinate dehydrogenase, prokaryotes (M00149)
Citrate cycle, first carbon oxidation, oxaloacetate => 2-oxoglutarate (M00010)
Glycolysis, core module involving three-carbon compounds (M00002)
PRPP biosynthesis, ribose-5P => PRPP (M00005)
Pentose phosphate pathway, non-oxidative phase, fructose-6P => ribose-5P (M00007)
Proline biosynthesis, glutamate => proline (M00015)
Threonine biosynthesis, aspartate => homoserine => threonine (M00018)
Ornithine biosynthesis, mediated by LysW, glutamate => ornithine (M00763)
Isoleucine biosynthesis, pyruvate => 2-oxobutanoate (M00535)
Cytochrome c oxidase, prokaryotes (M00155)
Assimilatory nitrate reduction, nitrate => ammonia (M00531)
Isoleucine biosynthesis, threonine => 2-oxobutanoate => isoleucine (M00570)
V/A-type ATPase, prokaryotes (M00159)
Leucine biosynthesis, 2-oxoisovalerate => 2-oxoisocaproate (M00432)
Pyruvate oxidation, pyruvate => acetyl-CoA (M00307)
Nitrogen fixation, nitrogen => ammonia (M00175)
C5 isoprenoid biosynthesis, mevalonate pathway, archaea (M00849)
Arginine biosynthesis, ornithine => arginine (M00844)
Molybdenum cofactor biosynthesis, GTP => molybdenum cofactor (M00880)
Pyrimidine deoxyribonucleotide biosynthesis, UDP => dTTP (M00938)
Coenzyme A biosynthesis, archaea, 2-oxoisovalerate => 4-phosphopantoate => CoA (M00914)
UDP-GlcNAc biosynthesis, prokaryotes, Fru-6P => UDP-GlcNAc (M00909)
Pyridoxal phosphate biosynthesis, R5P + glyceraldehyde-3P + glutamine => pyridoxal-P (M00916)
Thiamine biosynthesis, archaea, AIR (+ NAD+) => TMP/TPP (M00896)
Bacterioruberin biosynthesis, archaea, lycopene => bacterioruberin (M01041)

Related pathways
Glycolysis / Gluconeogenesis; Citrate cycle (TCA cycle); Pentose phosphate pathway; Pentose and glucuronate interconversions; Fructose and mannose metabolism; Galactose metabolism; Ascorbate and aldarate metabolism; Fatty acid biosynthesis; Fatty acid degradation; Steroid biosynthesis; Ubiquinone and other terpenoid-quinone biosynthesis; Oxidative phosphorylation; Arginine biosynthesis; Purine metabolism; Pyrimidine metabolism; Alanine, aspartate and glutamate metabolism; Glycine, serine and threonine metabolism; Monobactam biosynthesis; Cysteine and methionine metabolism; Valine, leucine and isoleucine degradation; Valine, leucine and isoleucine biosynthesis; Lysine biosynthesis; Lysine degradation; Arginine and proline metabolism; Carbapenem biosynthesis; Histidine metabolism; Tyrosine metabolism; Phenylalanine metabolism; Benzoate degradation; Tryptophan metabolism; Phenylalanine, tyrosine and tryptophan biosynthesis; Novobiocin biosynthesis; beta-Alanine metabolism; Selenocompound metabolism; Cyanoamino acid metabolism; D-Amino acid metabolism; Glutathione metabolism; Starch and sucrose metabolism; Other glycan degradation; Amino sugar and nucleotide sugar metabolism; Streptomycin biosynthesis; Exopolysaccharide biosynthesis; Teichoic acid biosynthesis; Glycerolipid metabolism; Inositol phosphate metabolism; Glycerophospholipid metabolism; Pyruvate metabolism; Aminobenzoate degradation; Glyoxylate and dicarboxylate metabolism; Nitrotoluene degradation; Propanoate metabolism; Butanoate metabolism; C5-Branched dibasic acid metabolism; One carbon pool by folate; Methane metabolism; Carbon fixation by Calvin cycle; Other carbon fixation pathways; Thiamine metabolism; Riboflavin metabolism; Vitamin B6 metabolism; Nicotinate and nicotinamide metabolism; Pantothenate and CoA biosynthesis; Biotin metabolism; Lipoic acid metabolism; Folate biosynthesis; Porphyrin metabolism; Terpenoid backbone biosynthesis; Carotenoid biosynthesis; Sesquiterpenoid and triterpenoid biosynthesis; Nitrogen metabolism; Sulfur metabolism; Degradation of flavonoids; Biosynthesis of various plant secondary metabolites
